One subsystem of YL45 (AGStecher/OMM12-Resource), a genome-scale metabolic model of Turicimonas muris: 10 reactions and 3 genes.

reaction | equation | compartment | EC | gene rule | PMID
UTP:alpha-D-glucose-1-phosphate uridylyltransferase | UTP + Glucose-1-phosphate <=> PPi + UDP-glucose | cytosol | 2.7.7.64, 2.7.7.9 | QQQ97640_1 | -
alpha-D-Glucose 1-phosphate 1,6-phosphomutase | Glucose-1-phosphate <=> D-glucose-6-phosphate | cytosol | 5.4.2.2, 2.7.5.1 | QQQ97635_1 | -
D-glucose-6-phosphate aldose-ketose-isomerase | D-glucose-6-phosphate <=> D-fructose-6-phosphate | cytosol | 5.3.1.9 | QQQ97634_1 | -
beta-D-Glucose 6-phosphate ketol-isomerase | beta-D-Glucose 6-phosphate <=> D-fructose-6-phosphate | cytosol | 5.3.1.9 | QQQ97634_1 | -
alpha-D-Glucose 6-phosphate ketol-isomerase | D-glucose-6-phosphate <=> beta-D-Glucose 6-phosphate | cytosol | 5.3.1.9 | QQQ97634_1 | -
alpha-D-glucose 1,6-phosphomutase | Glucose-1-phosphate <=> beta-D-Glucose 6-phosphate | cytosol | 5.4.2.2, 2.7.5.1 | QQQ97635_1 | -
D-Ribose 1,5-phosphomutase | Ribose 1-phosphate <=> ribose-5-phosphate | cytosol | 5.4.2.2, 2.7.5.1 | QQQ97635_1 | -
alpha-D-Hexose 1-phosphate 1,6-phosphomutase | alpha-D-Hexose 1-phosphate <=> alpha-D-Hexose 6-phosphate | cytosol | 5.4.2.2, 2.7.5.1 | QQQ97635_1 | -
D-Ribose 1,5-phosphomutase | Ribose 1-phosphate <=> alpha-D-Ribose 5-phosphate | cytosol | 5.4.2.2, 2.7.5.1 | QQQ97635_1 | -
alpha-D-Glucose 6-phosphate ketol-isomerase | 6-O-phosphonato-alpha-D-glucopyranose <=> 6-O-phosphonato-beta-D-fructofuranose | cytosol | 5.3.1.9 | QQQ97634_1 | -

Subsystem: sucrose biosynthesis II